Lactobacillus plantarum strain B21 (Tjmoutinho/Lactobacillus), a genome-scale metabolic model of Lactiplantibacillus plantarum: subsystems with one or two reactions
The model file names no subsystems; reactions are grouped by the subsystem or pathway that their identifiers have in BiGG, VMH, KEGG or MetaCyc, so a group may be only a fragment of its pathway.

Biosynthesis of siderophore group nonribosomal peptides
- H2O + Isochorismate -> Pyruvate + 2,3-Dihydroxy-2,3-dihydrobenzoate in the cytosol. Isochorismate pyruvate-hydrolase (EC 3.3.2.1), encoded by 1590_._144_._peg_._1427.

Limonene and pinene degradation
- H2O + NAD + trans-2-Methyl-5-isopropylhexa-2,5-dienal <-> NADH + 2 H+ + trans-2-Methyl-5-isopropylhexa-2,5-dienoic acid in the cytosol. trans-2-Methyl-5-isopropylhexa-2,5-dienal dehydrogenase (EC 1.2.1.-), encoded by 1590_._144_._peg_._2251.
- H2O + NAD + cis-2-Methyl-5-isopropylhexa-2,5-dienal <-> NADH + 2 H+ + cis-2-Methyl-5-isopropylhexa-2,5-dienoic acid in the cytosol. cis-2-Methyl-5-isopropylhexa-2,5-dienal dehydrogenase (EC 1.2.1.-), encoded by 1590_._144_._peg_._2251.

S-adenosyl-L-methionine cycle I
- S-Ribosylhomocysteine -> Homocysteine + 4-5-dihydroxy-2-3-pentanedione in the cytosol. S-ribosylhomocysteine lyase (EC 4.4.1.21), encoded by 1590_._144_._peg_._648.

superpathway of purines degradation in plants
- H2O + H+ + Guanosine <-> NH3 + Xanthosine in the cytosol. Guanosine aminohydrolase (EC 3.5.4.15), encoded by 1590_._144_._peg_._2238.

homospermidine biosynthesis
- Putrescine + Spermidine <-> 1,3-Propanediamine + Homospermidine in the cytosol. Spermidine:putrescine 4-aminobutyltransferase (propane-1,3-diamine-forming) (EC 2.5.1.44, 2.5.1.45), encoded by 1590_._144_._peg_._2301.

(aminomethyl)phosphonate degradation
- H2O + PPi -> 2 Phosphate + H+ in the cytosol. diphosphate phosphohydrolase (EC 3.6.1.1), encoded by 1590_._144_._peg_._1585.

Tropane, piperidine and pyridine alkaloid biosynthesis
- 2 Putrescine <-> NH3 + Homospermidine in the cytosol. Putrescine:putrescine 4-aminobutyltransferase (ammonia-forming) (EC 2.5.1.44), encoded by 1590_._144_._peg_._2301.

Ascorbate and aldarate metabolism
- D-Mucic acid -> H2O + 5-Dehydro-4-deoxy-D-glucarate in the cytosol. galactarate hydro-lyase (5-dehydro-4-deoxy-D-glucarate-forming) (EC 4.2.1.42), encoded by 1590_._144_._peg_._1037.
- Phosphate + H+ + GDP-L-galactose <-> GDP + L-Galactose 1-phosphate in the cytosol. rxn07493 (EC 2.7.7.-, 2.7.7.69), encoded by 1590_._144_._peg_._1614.

2-deoxy-D-glucose 6-phosphate degradation
- NAD + 2-Deoxy-D-gluconate <-> NADH + H+ + 3-Dehydro-2-deoxy-D-gluconate in the cytosol. 2-deoxy-D-gluconate 3-dehydrogenase (EC 1.1.1.125), encoded by 1590_._144_._peg_._3016.

pyruvate fermentation to opines
- H2O + NAD + beta-Alanopine <-> NADH + Pyruvate + H+ + beta-Alanine in the cytosol. N-(D-1-carboxyethyl)-beta-alanine:NAD+ oxidoreductase (beta-alanine-forming) (EC 1.5.1.26), encoded by 1590_._144_._peg_._1610.

L-proline biosynthesis II (from arginine)
- H2O + 2 H+ + Citrulline <-> CO2 + NH3 + Ornithine in the cytosol. L-Citrulline N5-carbamoyldihydrolase (EC 3.5.1.20), encoded by 1590_._144_._peg_._2252 or 1590_._144_._peg_._2909 or 1590_._144_._peg_._3048 or 1590_._144_._peg_._59.

poly(ribitol phosphate) wall teichoic acid biosynthesis I (B. subtilis)
- UDP-N-acetyl-D-mannosamine + Undecaprenyl diphospho N-acetyl-glucosamine <-> UDP + N-Acetyl-beta-D-mannosaminyl-1,4-N-acetyl-D- glucosaminyldiphosphoundecaprenol in the cytosol. UDP-N-acetyl-D-mannosamine:N-acetyl-beta-D-glucosaminyldiphosphoundecaprenol beta-1,4-N-acetylmannosaminyltransferase (EC 2.4.1.187), encoded by 1590_._144_._peg_._504.

fructan biosynthesis
- 2 Sucrose <-> D-Glucose + 1F-beta-D-Fructosylsucrose in the cytosol. sucrose:sucrose 1'-beta-D-fructosyltransferase (EC 2.4.1.99), encoded by 1590_._144_._peg_._2415 or 1590_._144_._peg_._505.

glycerol degradation I
- Glycerol [cytosol] <-> Glycerol [extracellular]. glycerol transport in/out via diffusion reversible, encoded by 1590_._144_._peg_._1021 or 1590_._144_._peg_._151 or 1590_._144_._peg_._2962 or 1590_._144_._peg_._343 or 1590_._144_._peg_._95.

citrate lyase activation
- ATP + Dephospho-CoA <-> Adenine + 2'-(5''-triphosphoribosyl)-3'-dephospho-CoA in the cytosol. ATP:3'-dephospho-CoA 5-triphosphoribosyltransferase (EC 2.4.2.52, 2.7.8.25), encoded by 1590_._144_._peg_._2090.

Clavulanic acid biosynthesis
- L-Arginine + Glyceraldehyde3-phosphate <-> Phosphate + H+ + L-N2-(2-Carboxyethyl)arginine in the cytosol. rxn03762 (EC 2.5.1.66), encoded by 1590_._144_._peg_._2079 or 1590_._144_._peg_._453.

Synthesis and degradation of ketone bodies
- H2O + Acetyl-CoA + Acetoacetyl-CoA -> CoA + H+ + HMG-CoA in the cytosol. acetyl-CoA:acetoacetyl-CoA C-acetyltransferase (thioester-hydrolysing, carboxymethyl-forming) (EC 2.3.3.10, 4.1.3.5), encoded by 1590_._144_._peg_._1773.

Arachidonic acid metabolism
- 2 GSH + 15(S)-HPETE <-> H2O + Oxidized glutathione + 15(S)-HETE in the cytosol. Glutathione: 15-HPETE oxidoreductase (EC 1.11.1.9), encoded by 1590_._144_._peg_._197.
- 2 GSH + 5(S)-HPETE <-> H2O + Oxidized glutathione + 5-HETE in the cytosol. Glutathione: 5-HPETE oxidoreductase (EC 1.11.1.9), encoded by 1590_._144_._peg_._197.

Ether lipid metabolism
- CMP + 2 H+ + Plasmenylethanolamine <-> CDPethanolamine + 1-Alkenyl-2-acylglycerol in the cytosol. rxn07261 (EC 2.7.8.1), encoded by 1590_._144_._peg_._1939.
- CDPethanolamine + 1-Alkyl-2-acylglycerol <-> CMP + 2 H+ + 1-Alkyl-2-acylglycerophosphoethanolamine in the cytosol. CDPethanolamine:1-alkyl-2-acylglycerol ethanolaminephosphotransferase (EC 2.7.8.1), encoded by 1590_._144_._peg_._1939.

Lipoic acid metabolism
- ATP + Lipoate <-> PPi + Lipoyl-AMP in the cytosol. ATP:lipoate adenylyltransferase (EC 2.7.7.63), encoded by 1590_._144_._peg_._2308 or 1590_._144_._peg_._2380.

succinoglycan biosynthesis
- UDP-galactose + Undecaprenylphosphate <-> UMP + alpha-D-Galactosyl-diphosphoundecaprenol in the cytosol. UDP galactose:undecaprenyl-phosphate galactose phosphotransferase (EC 2.7.8.6), encoded by 1590_._144_._peg_._1044 or 1590_._144_._peg_._1067 or 1590_._144_._peg_._1860.

Polycyclic aromatic hydrocarbon degradation
- H2O + NAD + 1-Hydroxy-2-naphthaldehyde <-> NADH + 2 H+ + 1-Hydroxy-2-naphthoate in the cytosol. rxn03921 (EC 1.2.1.-), encoded by 1590_._144_._peg_._2251.
- H2O + NAD + o-Formylbenzoic acid <-> NADH + 2 H+ + Phthalate in the cytosol. 2-formylbenzoate:NAD+ oxidoreductase (EC 1.2.1.78), encoded by 1590_._144_._peg_._2251.

Chloroalkane and chloroalkene degradation
- NAD + trans-3-Chloro-2-propene-1-ol <-> NADH + H+ + 3-Chloroallyl aldehyde in the cytosol. trans-3-Chloro-2-propene-1-ol:NAD+ oxidoreductase (EC 1.1.1.1), encoded by 1590_._144_._peg_._1430 or 1590_._144_._peg_._2505 or 1590_._144_._peg_._2651 or 1590_._144_._peg_._2734 or 1590_._144_._peg_._299 or 1590_._144_._peg_._3158.
- NAD + cis-3-Chloro-2-propene-1-ol <-> NADH + H+ + cis-3-Chloroallyl aldehyde in the cytosol. cis-3-Chloro-2-propene-1-ol:NAD+ oxidoreductase (EC 1.1.1.1), encoded by 1590_._144_._peg_._1430 or 1590_._144_._peg_._2505 or 1590_._144_._peg_._2651 or 1590_._144_._peg_._2734 or 1590_._144_._peg_._299 or 1590_._144_._peg_._3158.

Flavone and flavonol biosynthesis
- S-Adenosyl-L-methionine + Apigenin <-> S-Adenosyl-homocysteine + H+ + Acacetin in the cytosol. S-Adenosyl-L-methionine:5,7,4'-trihydroxyflavone 4'-O-methyltransferase (EC 2.1.1.75), encoded by 1590_._144_._peg_._1459 or 1590_._144_._peg_._1462 or 1590_._144_._peg_._2752.

Butanoate metabolism
- ACTN <-> (S)-Acetoin in the cytosol. (R)-Acetoin racemase (EC 5.1.2.4), encoded by 1590_._144_._peg_._1395.

rubber biosynthesis
- Isopentenyldiphosphate + Farnesyldiphosphate -> PPi + H+ + trans,trans,cis-Geranylgeranyl diphosphate in the cytosol. Farnesyl diphosphate:Isopentenyl diphosphate farnesyl cistransferase (EC 2.5.1.-), encoded by 1590_._144_._peg_._1759.

Nitrogen metabolism
- H2O + NADP + Nitrite <-> NADPH + H+ + Nitrate in the cytosol. nitrite:NADP+ oxidoreductase (EC 1.7.1.2, 1.7.1.3), encoded by 1590_._144_._peg_._2840.

sophoraflavanone G biosynthesis
- DMAPP + Leachianone G <-> PPi + H+ + Sophoraflavanone G in the cytosol. dimethylallyl-diphosphate:leachianone-G 2''-dimethylallyltransferase (EC 2.5.1.71), encoded by 1590_._144_._peg_._1356.

galactitol degradation
- NAD + Galactitol 1-phosphate <-> NADH + L-Tagatose 6-phosphate in the cytosol. galactitol-1-phosphate:NAD+ oxidoreductase (EC 1.1.1.251), encoded by 1590_._144_._peg_._3057.

glycerol degradation V
- Phosphoenolpyruvate + Glycerone <-> Pyruvate + Glycerone-phosphate in the cytosol. Phosphoenolpyruvate:glycerone phosphotransferase (EC 2.7.1.121), encoded by 1590_._144_._peg_._150 or 1590_._144_._peg_._150 or 1590_._144_._peg_._149 or (1590_._144_._peg_._147 or 1590_._144_._peg_._148).

Fatty Acid Degradation
- NAD + 1-Alcohol <-> NADH + H+ + RCHO in the cytosol. primary_alcohol:NAD+ oxidoreductase (EC 1.1.1.1, 1.1.1.71), encoded by 1590_._144_._peg_._1430 or 1590_._144_._peg_._2505 or 1590_._144_._peg_._2651 or 1590_._144_._peg_._2734 or 1590_._144_._peg_._299 or 1590_._144_._peg_._3158.
- 2 Acetyl-CoA -> CoA + Acetoacetyl-CoA in the cytosol. Acetyl-CoA:acetyl-CoA C-acetyltransferase (EC 2.3.1.9), no gene assigned.

heterolactic fermentation
- NAD + 6-Phospho-D-gluconate <-> NADH + CO2 + D-Ribulose5-phosphate in the cytosol. rxn11040 (EC 1.1.1.343, 1.1.1.44), encoded by 1590_._144_._peg_._1085 or 1590_._144_._peg_._1324.

ATP biosynthesis
- ADP [cytosol] + Phosphate [cytosol] + 4 H+ [extracellular] <-> H2O [cytosol] + ATP [cytosol] + 3 H+ [cytosol]. F(1)-ATPase (EC 3.6.3.14, 7.1.2.2), encoded by 1590_._144_._peg_._2080 and 1590_._144_._peg_._2081 and 1590_._144_._peg_._2082 and 1590_._144_._peg_._2083.

D-Alanine metabolism
- L-Alanine <-> D-Alanine in the cytosol. alanine racemase (EC 5.1.1.1), encoded by 1590_._144_._peg_._464 or 1590_._144_._peg_._1309.
- ATP + 2 D-Alanine -> ADP + Phosphate + H+ + Ala-Ala in the cytosol. D-AlanineD-Alanine ligase (ADP-forming) (EC 6.3.2.4), no gene assigned.

Citrate cycle (TCA cycle)
- L-Malate <-> H2O + Fumarate in the cytosol. (S)-malate hydro-lyase (fumarate-forming) (EC 4.2.1.2), encoded by 1590_._144_._peg_._965.

Lipopolysaccharide biosynthesis
- CTP + KDO -> PPi + H+ + CMP-KDO in the cytosol. CTP:3-deoxy-D-manno-octulosonate cytidylyltransferase (EC 2.7.7.38), encoded by 1590_._144_._peg_._1758.

superpathway of methylglyoxal degradation
- D-Lactate + Ubiquinone-8 -> Pyruvate + Ubiquinol-8 in the cytosol. D-lactate dehydrogenase (EC 1.1.-.-, 1.1.2.4, 1.1.5.-), encoded by 1590_._144_._peg_._1765 or 1590_._144_._peg_._736.

aerobic respiration I (cytochrome c)
- NADH + H+ + Ubiquinone-8 -> NAD + Ubiquinol-8 in the cytosol. dihydronicotinamide adenine dinucleotide-coenzyme Q reductase (EC 1.6.5.2, 1.6.5.3, 1.6.5.9), encoded by 1590_._144_._peg_._282.

dibenzothiophene desulfurization
- H2O + 2'-Hydroxybiphenyl-2-sulfinate <-> Sulfite + 2-Biphenylol in the cytosol. 2'-hydroxybiphenyl-2-sulfinate sulfohydrolase (EC 3.13.1.3), encoded by 1590_._144_._peg_._154 or 1590_._144_._peg_._169 or 1590_._144_._peg_._172 or 1590_._144_._peg_._3125.

lactose degradation II
- H2O + 3-Ketolactose <-> beta-D-Glucose + 3-Keto-beta-D-galactose in the cytosol. 3-Ketolactose galactohydrolase (EC 3.2.1.23), encoded by 1590_._144_._peg_._2987.

Carotenoid biosynthesis
- Violaxanthin <-> Neoxanthin in the cytosol. violaxanthin-neoxanthin isomerase (epoxide-opening) (EC 5.3.99.9), encoded by 1590_._144_._peg_._2748 or 1590_._144_._peg_._542.
- 9'-cis-Neoxanthin <-> 9-cis-Violaxanthin in the cytosol. violaxanthin-neoxanthin isomerase (epoxide-opening) (EC 5.3.99.9), encoded by 1590_._144_._peg_._2748 or 1590_._144_._peg_._542.

Cyanoamino acid metabolism
- (Z)-Phenylacetaldehyde oxime <-> H2O + Benzyl cyanide in the cytosol. (Z)-phenylacetaldehyde-oxime hydro-lyase (EC 4.99.1.7), encoded by 1590_._144_._peg_._464.

ophiobolin F biosynthesis
- Isopentenyldiphosphate + Geranylgeranyl diphosphate -> PPi + H+ + pendp in the cytosol. geranylgeranyl-diphosphate:isopentenyl-diphosphate transtransferase (EC 2.5.1.81), encoded by (1590_._144_._peg_._919 or 1590_._144_._peg_._984) or 1590_._144_._peg_._920.

Metabolism of xenobiotics by cytochrome P450
- NADH + H+ + Chloral hydrate <-> H2O + NAD + Trichloroethanol in the cytosol. Trichloroethanol:NAD+ oxidoreductase (EC 1.1.1.1), encoded by 1590_._144_._peg_._1430 or 1590_._144_._peg_._2505 or 1590_._144_._peg_._2651 or 1590_._144_._peg_._2734 or 1590_._144_._peg_._299 or 1590_._144_._peg_._3158.

Glycosphingolipid biosynthesis - ganglio series
- CMP-N-acetylneuraminate + GM3 <-> CMP + H+ + GD3 in the cytosol. CMP-N-acetylneuraminate:alpha-N-acetylneuraminyl-2,3-beta-D-galactoside alpha-2,8-N-acetylneuraminyltransferase (EC 2.4.99.8), encoded by 1590_._144_._peg_._1377.
- H2O + GM1 <-> Galactose + GM2 in the cytosol. D-Galactosyl-N-acetyl-D-galactosaminyl-(N-acetylneuraminyl)-D- galactosyl-D-glucosylceramide galactohydrolase (EC 3.2.1.23), encoded by 1590_._144_._peg_._2987.

Benzoate degradation
- H+ + 4-Carboxymuconolactone -> CO2 + 3-oxoadipate-enol-lactone in the cytosol. 4-Carboxymuconolactone carboxy-lyase (EC 4.1.1.44), encoded by 1590_._144_._peg_._2486 or 1590_._144_._peg_._2720.
- H2O + NAD + CO2 + Quinol -> NADH + O2 + 2 H+ + 4-Hydroxybenzoate in the cytosol. 4-hydroxybenzoate,NADH:oxygen oxidoreductase (1-hydroxylating, decarboxylating) (EC 1.14.13.64), no gene assigned.

L-methionine salvage from L-homocysteine
- Homocysteine + S-Methyl-L-methionine <-> 2 L-Methionine + H+ in the cytosol. S-methylmethionine homocysteine transmethylase (EC 2.1.1.10), encoded by 1590_._144_._peg_._1122.

Zeatin biosynthesis
- ATP + DMAPP <-> PPi + H+ + Isopentenyl-ATP in the cytosol. 2-Isopentenyl-diphosphate:ATP delta2-isopentenyltransferase (EC 2.5.1.-, 2.5.1.112), encoded by 1590_._144_._peg_._2858.
- ADP + DMAPP <-> PPi + H+ + Isopentenyl-ADP in the cytosol. 2-Isopentenyl-diphosphate:ADP delta2-isopentenyltransferase (EC 2.5.1.-, 2.5.1.112), encoded by 1590_._144_._peg_._2858.

L-lysine biosynthesis V
- NADPH + H+ + N2-Acetyl-L-aminoadipyl-delta-phosphate -> NADP + Phosphate + N2-Acetyl-L-aminoadipate semialdehyde in the cytosol. rxn04658 (EC 1.2.1.-), encoded by 1590_._144_._peg_._2251.

Sesquiterpenoid and triterpenoid biosynthesis
- Farnesyldiphosphate <-> PPi + H+ + alpha-Farnesene in the cytosol. (2E,6E)-farnesyl-diphosphate lyase [(3E,6E)-alpha-farnesene-forming] (EC 4.2.3.46), encoded by 1590_._144_._peg_._1745.

Drug metabolism - other enzymes
- PRPP + 5-FU <-> PPi + 5-Fluorouridine monophosphate in the cytosol. 5-fluorouridine monophosphate:diphosphate phospho-alpha-D-ribosyl-transferase (EC 2.4.2.10), encoded by 1590_._144_._peg_._2371.
- H2O + H+ + 5'-Deoxy-5-fluorocytidine <-> NH3 + Doxifluridine in the cytosol. 5'-deoxy-5-fluorocytidine aminohydrolase (EC 3.5.4.5), encoded by 1590_._144_._peg_._1374.

Styrene degradation
- H2O + Acrylamide -> NH3 + Acrylate in the cytosol. AMID5 (EC 3.5.1.4), encoded by 1590_._144_._peg_._403.

C5-Branched dibasic acid metabolism
- CO2 + 2-Oxobutyrate <-> H+ + Methyloxaloacetate in the cytosol. methyloxaloacetate carboxy-lyase (2-oxobutanoate-forming) (EC 4.1.1.3), encoded by 1590_._144_._peg_._1496.

Tyrosine metabolism
- O2 + 2 p-hydroxyphenylpyruvate <-> 2 CO2 + 2 4-Hydroxyphenylacetate in the cytosol. 4-Hydroxyphenylpyruvate:oxygen oxidoreductase (decarboxylating) (EC 1.2.3.13), encoded by 1590_._144_._peg_._2297 or 1590_._144_._peg_._3085 or 1590_._144_._peg_._3087 or 1590_._144_._peg_._715 or 1590_._144_._peg_._717.
- NAD + 3,4-Dihydroxyphenylethyleneglycol <-> NADH + H+ + 3,4-Dihydroxymandelaldehyde in the cytosol. 3,4-Dihydroxyphenylethyleneglycol:NAD+ oxidoreductase (EC 1.1.1.1), encoded by 1590_._144_._peg_._1430 or 1590_._144_._peg_._2505 or 1590_._144_._peg_._2651 or 1590_._144_._peg_._2734 or 1590_._144_._peg_._299 or 1590_._144_._peg_._3158.

sedoheptulose bisphosphate bypass
- ATP + Sedoheptulose7-phosphate <-> ADP + H+ + Sedoheptulose 1,7-bisphosphate in the cytosol. ATP:Sedoheptulose 7-phosphate 1-phosphotransferase (EC 2.7.1.11), encoded by 1590_._144_._peg_._1635 or (1590_._144_._peg_._1146 or 1590_._144_._peg_._878).

pentose phosphate pathway (oxidative branch) I
- NADP + D-glucose-6-phosphate <-> NADPH + H+ + 6-phospho-D-glucono-1-5-lactone in the cytosol. D-glucose-6-phosphate:NADP+ 1-oxidoreductase (EC 1.1.1.363, 1.1.1.49), encoded by 1590_._144_._peg_._2337.

superpathway of pentose and pentitol degradation
- D-Arabinonate <-> H2O + 2-Dehydro-3-deoxy-D-xylonate in the cytosol. D-Arabinonate hydro-lyase (EC 4.2.1.5), encoded by 1590_._144_._peg_._123.

L-leucine degradation I
- NAD + CoA + 4MOP -> NADH + CO2 + Isovaleryl-CoA in the cytosol. 4-methyl-2-oxopentanoate:NAD+ oxidoreductase (CoA-mehtylpropanoylating) (EC 1.2.1.25), no gene assigned.

enterobacterial common antigen biosynthesis
- UDP-N-acetylglucosamine + Undecaprenylphosphate -> UMP + Undecaprenyl diphospho N-acetyl-glucosamine in the cytosol. UDP-N-acetyl-D-glucosamine:undecaprenyl-phosphate N-acetyl-D-glucosamine phosphotransferase (EC 2.7.8.33), no gene assigned.

superpathway of ergosterol biosynthesis I
- NADP + 2 PPi + H+ + Supraene -> NADPH + 2 Farnesyldiphosphate in the cytosol. Squalene synthase (EC 2.5.1.21), no gene assigned.

L-isoleucine degradation I
- NAD + CoA + 3MOP -> NADH + CO2 + 2-Methylbutyryl-CoA in the cytosol. (S)-3-methyl-2-oxopentanoate:NAD+ 2-oxidoreductase (CoA-methylbutanoylating) (EC 1.2.1.-, 1.2.1.25), no gene assigned.